One subsystem of AGORA2 Lactobacillus paracasei subsp paracasei Lpp74, a genome-scale metabolic model of Lactobacillus paracasei subsp paracasei Lpp74, version 2.01: 4 reactions and 17 genes.
Reactions are grouped by the subsystem they have in other AGORA2 strains.

1. 3, 4-Dihydroxyphenylethyleneglycol:NAD+ Oxidoreductase, EC 1.1.1.1
   3,4-Dihydroxymandelaldehyde + H+ + NADH <=> 3,4-Dihydroxyphenylethyleneglycol + NAD+  (cytoplasm)
   Genes: WP_003569211.1 or LPP74_RS13240 or LPP74_RS09440 or LPP74_RS07890

2. 3-Maleylpyruvate cis-trans-isomerase
   Maleylpyruvate <=> 3-Fumarylpyruvate  (cytoplasm)
   Genes: WP_003565921.1 or WP_003607175.1

3. Tyrosine Transaminase, EC 2.6.1.1, 2.6.1.5, 2.6.1.57, 2.6.1.9
   2-Oxoglutarate + L-tyrosine <=> 3-(4-hydroxyphenyl)pyruvate + L-glutamate  (cytoplasm)
   Genes: 1256199.3.1070_18.peg or 1256199.3.1214_20.peg or 1256199.3.1225_20.peg or 1256199.3.2120_21.peg or 1256199.3.2600_18.peg or 1256199.3.605_21.peg

4. 4-Hydroxyphenylpyruvate:oxygen oxidoreductase (decarboxylating)
   2 3-(4-hydroxyphenyl)pyruvate + O2 => 2 4-hydroxyphenylacetate + 2 CO2  (cytoplasm)
   Genes: WP_003606970.1 or LPP74_RS09625 or WP_003579748.1 or WP_003577806.1 or LPP74_RS06005

Genes: WP_003569211.1, LPP74_RS13240, LPP74_RS09440, LPP74_RS07890, WP_003606970.1, LPP74_RS09625, WP_003579748.1, WP_003577806.1, LPP74_RS06005, WP_003565921.1, WP_003607175.1, 1256199.3.1070_18.peg, 1256199.3.1214_20.peg, 1256199.3.1225_20.peg, 1256199.3.2120_21.peg, 1256199.3.2600_18.peg, 1256199.3.605_21.peg

Subsystem: Tyrosine metabolism